# Lysine degradation - Streptomyces sp. S1D4-11
KEGG pathway stsd00310
Organism: Streptomyces sp. S1D4-11 (Prokaryotes > Bacteria > Actinomycetota > Streptomyces)
Derived from the reference map by orthology, which does not show that the pathway is active here.
Class: Metabolism > Amino acid metabolism

[Lysine degradation, bacteria, L-lysine => glutarate => succinate/acetyl-CoA (module M00957, partly present)]
1) L-Lysine => 5-Aminopentanamide. Reaction R00449. No gene is listed for this step.
2) 5-Aminopentanamide => 5-Aminopentanoate. 5-Aminopentanamide + H2O <=> 5-Aminopentanoate + Ammonia (R02273, EC 3.5.1.30). Catalysed by 5-aminopentanamidase: HEP87_12320.
3) 5-Aminopentanoate <=> 5-Oxopentanoate. 5-Aminopentanoate + 2-Oxoglutarate <=> 5-Oxopentanoate + L-Glutamate (R02274, EC 2.6.1.48). Catalysed by 4-aminobutyrate aminotransferase / (S)-3-amino-2-methylpropionate transaminase / 5-aminovalerate transaminase: gabT (HEP87_37150).
4) 5-Oxopentanoate <=> Glutarate. 5-Oxopentanoate + NAD+ + H2O <=> Glutarate + NADH + H+ (R02401, EC 1.2.1.20). Catalysed by succinate-semialdehyde dehydrogenase / glutarate-semialdehyde dehydrogenase: HEP87_10285, HEP87_32160, HEP87_51795.
5) Glutarate + 2-Oxoglutarate => (S)-2-Hydroxyglutarate + Succinate. Reaction R12216. No gene is listed for this step.
6) (S)-2-Hydroxyglutarate => 2-Oxoglutarate. (S)-2-Hydroxyglutarate + Quinone <=> 2-Oxoglutarate + Hydroquinone (R12217, EC 1.1.5.13). Catalysed by (S)-2-hydroxyglutarate dehydrogenase: lhgO (HEP87_45605).
7) From the product of step 4: Glutarate => Glutaryl-CoA. Reaction R13035. No gene is listed for this step.
8) Glutaryl-CoA => Crotonoyl-CoA. Glutaryl-CoA + Electron-transferring flavoprotein <=> Crotonoyl-CoA + Reduced electron-transferring flavoprotein + CO2 (R02488, EC 1.3.8.6). Catalysed by glutaryl-CoA dehydrogenase: HEP87_02565, HEP87_14255.
9) Crotonoyl-CoA => (S)-3-Hydroxybutanoyl-CoA. (S)-3-Hydroxybutanoyl-CoA <=> Crotonoyl-CoA + H2O (R03026, EC 4.2.1.17). Catalysed by enoyl-CoA hydratase: HEP87_35890; 3-hydroxyacyl-CoA dehydrogenase / enoyl-CoA hydratase / 3-hydroxybutyryl-CoA epimerase: HEP87_44745.
10) (S)-3-Hydroxybutanoyl-CoA <=> Acetoacetyl-CoA. (S)-3-Hydroxybutanoyl-CoA + NAD+ <=> Acetoacetyl-CoA + NADH + H+ (R01975, EC 1.1.1.35). Catalysed by 3-hydroxyacyl-CoA dehydrogenase / enoyl-CoA hydratase / 3-hydroxybutyryl-CoA epimerase: HEP87_44745.
11) Acetoacetyl-CoA => Acetyl-CoA. 2 Acetyl-CoA <=> CoA + Acetoacetyl-CoA (R00238, EC 2.3.1.9). Catalysed by acetyl-CoA C-acetyltransferase: HEP87_22995, HEP87_35565, HEP87_44740.

[Further reactions]
Enzyme N6-(dihydrolipoyl)lysine => Enzyme N6-(lipoyl)lysine. Enzyme N6-(dihydrolipoyl)lysine + NAD+ <=> Enzyme N6-(lipoyl)lysine + NADH + H+ (R07618, EC 1.8.1.4). Catalysed by dihydrolipoyl dehydrogenase: lpdA (HEP87_07215), lpdA (HEP87_16955).
Cadaverine => 5-Aminopentanal. Cadaverine + 2-Oxoglutarate <=> 5-Aminopentanal + L-Glutamate (R12214, EC 2.6.1.82). Catalysed by putrescine aminotransferase: HEP87_45225.
L-Lysine <=> (3S)-3,6-Diaminohexanoate (R00461, EC 5.4.3.2). Catalysed by lysine 2,3-aminomutase: HEP87_62090.
4-Trimethylammoniobutanal => 4-Trimethylammoniobutanoate. 4-Trimethylammoniobutanal + NAD+ + H2O <=> 4-Trimethylammoniobutanoate + NADH + H+ (R03283, EC 1.2.1.3). Catalysed by aldehyde dehydrogenase (NAD+): HEP87_01225, HEP87_07090, HEP87_13985, HEP87_18085, HEP87_30015, HEP87_33030, HEP87_55215.
